Cardiolipin Biosynthesis CL(22:6(4Z,7Z,10Z,13Z,16Z,19Z)/20:2(11Z,14Z)/16:0/20:2(11Z,14Z)) (SMP0247769)

Organism: Homo sapiens
Category: Metabolite Pathway / Metabolic

Summary:
Cardiolipin (CL) is an important component of the inner mitochondrial membrane where it constitutes about 20% of the total lipid composition. It is essential for the optimal function of numerous enzymes that are involved in mitochondrial energy metabolism (Wikipedia). Cardiolipin biosynthesis occurs mainly in the mitochondria, but there also exists an alternative synthesis route for CDP-diacylglycerol that takes place in the endoplasmic reticulum. This second route may supplement this pathway. All membrane-localized enzymes are coloured dark green in the image. First, dihydroxyacetone phosphate (or glycerone phosphate) from glycolysis is used by the cytosolic enzyme glycerol-3-phosphate dehydrogenase [NAD(+)] to synthesize sn-glycerol 3-phosphate. Second, the mitochondrial outer membrane enzyme glycerol-3-phosphate acyltransferase esterifies an acyl-group to the sn-1 position of sn-glycerol 3-phosphate to form 1-acyl-sn-glycerol 3-phosphate (lysophosphatidic acid or LPA). Third, the enzyme 1-acyl-sn-glycerol-3-phosphate acyltransferase converts LPA into phosphatidic acid (PA or 1,2-diacyl-sn-glycerol 3-phosphate) by esterifying an acyl-group to the sn-2 position of the glycerol backbone. PA is then transferred to the inner mitochondrial membrane to continue cardiolipin synthesis. Fourth, magnesium-dependent phosphatidate cytidylyltransferase catalyzes the conversion of PA into CDP-diacylglycerol. Fifth, CDP-diacylglycerol--glycerol-3-phosphate 3-phosphatidyltransferase synthesizes phosphatidylglycerophosphate (PGP). Sixth, phosphatidylglycerophosphatase and protein-tyrosine phosphatase dephosphorylates PGP to form phosphatidylglycerol (PG). Last, cardiolipin synthase catalyzes the synthesis of cardiolipin by transferring a phosphatidyl group from a second CDP-diacylglycerol to PG. It requires a divalent metal cation cofactor.

Reactions among these elements:
1. Dihydroxyacetone phosphate + NADH => Glycerol 3-phosphate + NAD; enzyme: Glycerol-3-phosphate dehydrogenase [NAD(+)], cytoplasmic (GPD1)
2. Docosahexaenoyl-CoA + Glycerol 3-phosphate => Coenzyme A + LysoPA(22:6(4Z,7Z,10Z,13Z,16Z,19Z)/0:0); enzyme: Glycerol-3-phosphate acyltransferase (GPAM)
3. LysoPA(22:6(4Z,7Z,10Z,13Z,16Z,19Z)/0:0) + Eicosadienoyl-CoA => PA(22:6(4Z,7Z,10Z,13Z,16Z,19Z)/20:2(11Z,14Z)) + Coenzyme A; enzyme: 1-Acyl-sn-glycerol-3-phosphate acyltransferase epsilon (AGPAT5)
4. Cytidine triphosphate + PA(22:6(4Z,7Z,10Z,13Z,16Z,19Z)/20:2(11Z,14Z)) => Pyrophosphate + CDP-DG(22:6(4Z,7Z,10Z,13Z,16Z,19Z)/20:2(11Z,14Z)); enzyme: Phosphatidate cytidylyltransferase 2 (CDS2)
5. CDP-DG(22:6(4Z,7Z,10Z,13Z,16Z,19Z)/20:2(11Z,14Z)) + Glycerol 3-phosphate => PGP(22:6(4Z,7Z,10Z,13Z,16Z,19Z)/20:2(11Z,14Z)) + Cytidine monophosphate; enzyme: CDP-diacylglycerol--glycerol-3-phosphate 3-phosphatidyltransferase, mitochondrial (PGS1)

Proteins:
Glycerol-3-phosphate dehydrogenase [NAD(+)], cytoplasmic (GPD1, P21695); 1-Acyl-sn-glycerol-3-phosphate acyltransferase epsilon (AGPAT5, Q9NUQ2); Phosphatidate cytidylyltransferase 2 (CDS2, O95674); CDP-diacylglycerol--glycerol-3-phosphate 3-phosphatidyltransferase, mitochondrial (PGS1, Q32NB8); Phosphatidylglycerophosphatase and protein-tyrosine phosphatase 1 (PTPMT1, Q8WUK0); Cardiolipin synthase (CRLS1, Q9UJA2); Glycerol-3-phosphate acyltransferase

Genes in the diagram:
GPAM

Metabolites:
CDP-DG(22:6(4Z,7Z,10Z,13Z,16Z,19Z)/20:2(11Z,14Z)); Coenzyme A; Cytidine monophosphate; Cytidine triphosphate; Dihydroxyacetone phosphate; Docosahexaenoyl-CoA; Eicosadienoyl-CoA; Glycerol 3-phosphate; Hydrogen Ion; LysoPA(22:6(4Z,7Z,10Z,13Z,16Z,19Z)/0:0); NAD; NADH; PA(22:6(4Z,7Z,10Z,13Z,16Z,19Z)/20:2(11Z,14Z)); PG(16:0/16:0); PGP(22:6(4Z,7Z,10Z,13Z,16Z,19Z)/20:2(11Z,14Z)); Phosphate; Pyrophosphate; Water

References:
PMID 16678169, PMID 21173190, PMID 22409430, PMID 18238778, PMID 24549054, PMID 7772607, PMID 14702039, PMID 17974005